One subsystem of v4.1.2 (Halion1/dFBA-Y.lipo), a genome-scale metabolic model of Yarrowia lipolytica: 11 reactions and 11 genes.

- ATP + L-methionine + tRNA(Met), mitchondrial -> AMP + diphosphate + Met-tRNA(Met) in the mitochondrion. methionyl-tRNA synthetase (EC 6.1.1.10), encoded by YALI0D03619g. PMID 2645139. Reaction included due to orthology and bidirectional BLAST with S. cerevisiae gene, added by getModelFromHomology
- ATP + H+ + sulphate -> 5'-adenylyl sulfate + diphosphate in the cytoplasm. sulfate adenylyltransferase (EC 2.7.7.4), encoded by YALI0B08184g. PMID 197388. Reaction included due to orthology and bidirectional BLAST with S. cerevisiae gene, added by getModelFromHomology
- H+ + NADPH + TRX1 disulphide -> NADP(+) + TRX1 in the cytoplasm. thioredoxin reductase (NADPH) (EC 1.8.1.9), encoded by YALI0D27126g and YALI0E19448g. Reaction included due to orthology and bidirectional BLAST with S. cerevisiae gene, added by getModelFromHomology, manual curated grRules
- H+ + NADPH + TRX1 disulphide -> NADP(+) + TRX1 in the mitochondrion. thioredoxin reductase (NADPH) (EC 1.8.1.7, 1.8.1.9), encoded by (YALI0F01496g and YALI0D27126g) or (YALI0F01496g and YALI0E18029g). PMID 15701801. Reaction included due to orthology and bidirectional BLAST with S. cerevisiae gene, added by getModelFromHomology, manual curated grRules
- 5-methyltetrahydropteroyltri-L-glutamic acid + L-homocysteine -> L-methionine + tetrahydropteroyltri-L-glutamic acid in the cytoplasm. 5-methyltetrahydropteroyltriglutamate-homocysteine S-methyltransferase (EC 2.1.1.14), encoded by YALI0E12683g. PMID 3542720. Reaction included due to orthology and bidirectional BLAST with S. cerevisiae gene, added by getModelFromHomology
- ATP + L-methionine + tRNA(Met) -> AMP + diphosphate + Met-tRNA(Met) in the cytoplasm. methionyl-tRNA synthetase (EC 6.1.1.10), encoded by YALI0F29843g. PMID 6304034. Reaction included due to orthology and bidirectional BLAST with S. cerevisiae gene, added by getModelFromHomology
- H2O + L-cystathionine -> ammonium + L-homocysteine + pyruvate in the cytoplasm. cystathionine b-lyase (EC 4.4.1.8), encoded by YALI0D00605g. PMID 10922376. Reaction included due to orthology and bidirectional BLAST with S. cerevisiae gene, added by getModelFromHomology
- 5-methyltetrahydrofolate + L-homocysteine -> H+ + L-methionine + THF in the cytoplasm. methionine synthase (EC 2.1.1.14), encoded by YALI0E12683g. PMID 16083849. Reaction included due to orthology and bidirectional BLAST with S. cerevisiae gene, added by getModelFromHomology
- H2O + L-cystathionine -> 2-oxobutanoate + ammonium + L-cysteine in the cytoplasm. cystathionine g-lyase (EC 4.4.1.1), encoded by YALI0D00605g or YALI0F05874g. PMID 1577698.
- L-cysteine + O-acetyl-L-homoserine -> acetate + H+ + L-cystathionine in the cytoplasm. cystathionine gamma-synthase (EC 2.5.1.48), encoded by YALI0D17402g. PMID 10821189. Reaction included due to orthology and bidirectional BLAST with S. cerevisiae gene, added by getModelFromHomology
- L-cysteine + O-succinyl-L-homoserine <-> H+ + L-cystathionine + succinate in the cytoplasm. O-succinylhomoserine lyase (L-cysteine) (EC 4.4.1.1), encoded by YALI0D00605g or YALI0F05874g. PMID 8511969.

Subsystem: Selenocompound metabolism